De Novo Triacylglycerol Biosynthesis TG(16:1(9Z)/18:4(6Z,9Z,12Z,15Z)/22:5(4Z,7Z,10Z,13Z,16Z)) (SMP0021582, PW022457)

Organism: Homo sapiens
Category: Metabolite Pathway / Metabolic

Description:
A triglyceride (TG, triacylglycerol, TAG, or triacylglyceride) is an ester derived from glycerol and three fatty acids. Triglycerides are the main constituents of body fat in humans and other animals, as well as vegetable fat. They are also present in the blood to enable the bidirectional transference of adipose fat and blood glucose from the liver, and are a major component of human skin oils. (Wikipedia) De novo biosynthesis of triglycerides is also known as the phosphatidic acid pathway, and it is mainly associated with the liver and adipose tissue. All membrane-localized enzymes are coloured dark green in the image. First, dihydroxyacetone phosphate (or glycerone phosphate) from glycolysis is used by the cytosolic enzyme glycerol-3-phosphate dehydrogenase [NAD(+)] to synthesize sn-glycerol 3-phosphate. Second, the mitochondrial outer membrane enzyme glycerol-3-phosphate acyltransferase esterifies an acyl-group to the sn-1 position of sn-glycerol 3-phosphate to form 1-acyl-sn-glycerol 3-phosphate (lysophosphatidic acid or LPA). The next three steps are localized to the endoplasmic reticulum membrane. The enzyme 1-acyl-sn-glycerol-3-phosphate acyltransferase converts LPA into phosphatidic acid (1,2-diacyl-sn-glycerol 3-phosphate) by esterifying an acyl-group to the sn-2 position of the glycerol backbone. Next, magnesium-dependent phosphatidate phosphatase catalyzes the conversion of phosphatidic acid into diacylglycerol. Last, the enzyme diacylglycerol O-acyltransferase synthesizes triacylglycerol from diacylglycerol and a fatty acyl-CoA.

Steps:
1. NADH + Dihydroxyacetone phosphate + Hydrogen Ion => NAD + Glycerol 3-phosphate; catalysed by Glycerol-3-phosphate dehydrogenase [NAD(+)], cytoplasmic (GPD1)
2. Palmitoleyl-CoA + Glycerol 3-phosphate => Coenzyme A + LPA(16:1(9Z)/0:0); catalysed by Glycerol-3-phosphate acyltransferase 1, mitochondrial (GPAM)
3. LPA(16:1(9Z)/0:0) + Stearidonoyl-CoA => Coenzyme A + PA(16:1(9Z)/18:4(6Z,9Z,12Z,15Z)); catalysed by 1-acyl-sn-glycerol-3-phosphate acyltransferase alpha (AGPAT1)
4. PA(16:1(9Z)/18:4(6Z,9Z,12Z,15Z)) + Water => DG(16:1(9Z)/18:4(6Z,9Z,12Z,15Z)/0:0) + Phosphate; catalysed by Phosphatidate phosphatase LPIN1 (LPIN1)
5. Osbondoyl-CoA + DG(16:1(9Z)/18:4(6Z,9Z,12Z,15Z)/0:0) => Coenzyme A + TG(16:1(9Z)/18:4(6Z,9Z,12Z,15Z)/22:5(4Z,7Z,10Z,13Z,16Z)); catalysed by Diacylglycerol O-acyltransferase 1 (DGAT1)

Linked pathways:
Glycolysis via Dihydroxyacetone phosphate

Proteins:
Glycerol-3-phosphate acyltransferase 1, mitochondrial (GPAM, Q9HCL2); Glycerol-3-phosphate dehydrogenase [NAD(+)], cytoplasmic (GPD1, P21695); 1-acyl-sn-glycerol-3-phosphate acyltransferase alpha (AGPAT1, Q99943); Diacylglycerol O-acyltransferase 1 (DGAT1, O75907); Phosphatidate phosphatase LPIN1 (LPIN1, Q14693)

Metabolites:
Coenzyme A; DG(16:1(9Z)/18:4(6Z,9Z,12Z,15Z)/0:0); Dihydroxyacetone phosphate; Glycerol 3-phosphate; Hydrogen Ion; LPA(16:1(9Z)/0:0); NAD; NADH; Osbondoyl-CoA; PA(16:1(9Z)/18:4(6Z,9Z,12Z,15Z)); Palmitoleyl-CoA; Phosphate; Stearidonoyl-CoA; TG(16:1(9Z)/18:4(6Z,9Z,12Z,15Z)/22:5(4Z,7Z,10Z,13Z,16Z)); Water

References:
PMID 18238778, PMID 21873652, PMID 16214399, PMID 8944226, PMID 24549054, PMID 7772607, PMID 14702039, PMID 17974005